# Cardiolipin Biosynthesis CL(i-13:0/i-18:0/a-17:0/i-16:0)[rac] (SMP0463090)

Organism: Homo sapiens
Category: Metabolite Pathway / Metabolic

## Description
Cardiolipin (CL) is an important component of the inner mitochondrial membrane where it constitutes about 20% of the total lipid composition. It is essential for the optimal function of numerous enzymes that are involved in mitochondrial energy metabolism (Wikipedia). Cardiolipin biosynthesis occurs mainly in the mitochondria, but there also exists an alternative synthesis route for CDP-diacylglycerol that takes place in the endoplasmic reticulum. This second route may supplement this pathway. All membrane-localized enzymes are coloured dark green in the image. First, dihydroxyacetone phosphate (or glycerone phosphate) from glycolysis is used by the cytosolic enzyme glycerol-3-phosphate dehydrogenase [NAD(+)] to synthesize sn-glycerol 3-phosphate. Second, the mitochondrial outer membrane enzyme glycerol-3-phosphate acyltransferase esterifies an acyl-group to the sn-1 position of sn-glycerol 3-phosphate to form 1-acyl-sn-glycerol 3-phosphate (lysophosphatidic acid or LPA). Third, the enzyme 1-acyl-sn-glycerol-3-phosphate acyltransferase converts LPA into phosphatidic acid (PA or 1,2-diacyl-sn-glycerol 3-phosphate) by esterifying an acyl-group to the sn-2 position of the glycerol backbone. PA is then transferred to the inner mitochondrial membrane to continue cardiolipin synthesis. Fourth, magnesium-dependent phosphatidate cytidylyltransferase catalyzes the conversion of PA into CDP-diacylglycerol. Fifth, CDP-diacylglycerol--glycerol-3-phosphate 3-phosphatidyltransferase synthesizes phosphatidylglycerophosphate (PGP). Sixth, phosphatidylglycerophosphatase and protein-tyrosine phosphatase dephosphorylates PGP to form phosphatidylglycerol (PG). Last, cardiolipin synthase catalyzes the synthesis of cardiolipin by transferring a phosphatidyl group from a second CDP-diacylglycerol to PG. It requires a divalent metal cation cofactor.

## References
PMID 16678169, PMID 21173190, PMID 22409430, PMID 18238778, PMID 16460752, PMID 24549054, PMID 7772607, PMID 14702039, PMID 17974005